Transport reactions in Homo sapiens (part 7 of 14)
Subsystem of ecModel (SysBioChalmers/EnzymeConstrained_humanModels), a genome-scale metabolic model of Homo sapiens. It holds 3361 reactions and 357 genes.

1377. Taurocholic acid 3-sulfate ABC bile acid transporter
   ATP [cytosol] + H2O [cytosol] + Taurocholic acid 3-sulfate [cytosol] → ADP [cytosol] + H+ [cytosol] + Pi [cytosol] + Taurocholic acid 3-sulfate [extracellular]
   Genes: ABCC3 or ABCG2 or ABCC4

1378. Taurochenodeoxycholic acid 3-sulfate transport via bicarbonate countertransport
   HCO3- [cytosol] + Taurochenodeoxycholic acid 3-sulfate [extracellular] → HCO3- [extracellular] + Taurochenodeoxycholic acid 3-sulfate [cytosol]
   Genes: SLCO1B3

1379. Taurochenodeoxycholic acid 3-sulfate ABC bile acid transporter
   ATP [cytosol] + H2O [cytosol] + Taurochenodeoxycholic acid 3-sulfate [cytosol] → ADP [cytosol] + H+ [cytosol] + Pi [cytosol] + Taurochenodeoxycholic acid 3-sulfate [extracellular]
   Genes: ABCC3 or ABCG2 or ABCC4

1380. Taurodeoxycholic acid 3-sulfate transport via bicarbonate countertransport
   HCO3- [cytosol] + Taurodeoxycholic acid 3-sulfate [extracellular] → HCO3- [extracellular] + Taurodeoxycholic acid 3-sulfate [cytosol]
   Genes: SLCO1B3

1381. Taurodeoxycholic acid 3-sulfate ABC bile acid transporter
   ATP [cytosol] + H2O [cytosol] + Taurodeoxycholic acid 3-sulfate [cytosol] → ADP [cytosol] + H+ [cytosol] + Pi [cytosol] + Taurodeoxycholic acid 3-sulfate [extracellular]
   Genes: ABCC3 or ABCG2 or ABCC4

1382. taurohyocholic acid transport via bicarbonate countertransport
   HCO3- [cytosol] + Taurohyocholic acid; N-(3alpha,6alpha,7alpha-Trihydroxy-5beta-cholan-24-oyl)taurine [extracellular] → HCO3- [extracellular] + Taurohyocholic acid; N-(3alpha,6alpha,7alpha-Trihydroxy-5beta-cholan-24-oyl)taurine [cytosol]
   Genes: SLC51A

1383. taurohyocholic acid ABC bile acid transporter
   ATP [cytosol] + H2O [cytosol] + Taurohyocholic acid; N-(3alpha,6alpha,7alpha-Trihydroxy-5beta-cholan-24-oyl)taurine [cytosol] → ADP [cytosol] + H+ [cytosol] + Pi [cytosol] + Taurohyocholic acid; N-(3alpha,6alpha,7alpha-Trihydroxy-5beta-cholan-24-oyl)taurine [extracellular]
   Genes: ABCC3

1384. Tauroursodeoxycholic acid 3-sulfate transport via bicarbonate countertransport
   HCO3- [cytosol] + Tauroursodeoxycholic acid 3-sulfate [extracellular] → HCO3- [extracellular] + Tauroursodeoxycholic acid 3-sulfate [cytosol]
   Genes: SLCO1B3

1385. Tauroursodeoxycholic acid 3-sulfate ABC bile acid transporter
   ATP [cytosol] + H2O [cytosol] + Tauroursodeoxycholic acid 3-sulfate [cytosol] → ADP [cytosol] + H+ [cytosol] + Pi [cytosol] + Tauroursodeoxycholic acid 3-sulfate [extracellular]
   Genes: ABCC3 or ABCG2 or ABCC4

1386. Ursocholic acid transport via bicarbonate countertransport
   HCO3- [cytosol] + Ursocholic acid; 3alpha,7beta,12alpha-Trihydroxy-5beta-cholan-24-oic acid; 3alpha,7beta,12alpha-Trihydroxy-5beta-cholanic acid; 7beta-Hydroxyisocholic acid; 7-Epicholic acid [extracellular] → HCO3- [extracellular] + Ursocholic acid; 3alpha,7beta,12alpha-Trihydroxy-5beta-cholan-24-oic acid; 3alpha,7beta,12alpha-Trihydroxy-5beta-cholanic acid; 7beta-Hydroxyisocholic acid; 7-Epicholic acid [cytosol]
   Genes: SLC51A

1387. Ursocholic acid ABC bile acid transporter
   ATP [cytosol] + H2O [cytosol] + Ursocholic acid; 3alpha,7beta,12alpha-Trihydroxy-5beta-cholan-24-oic acid; 3alpha,7beta,12alpha-Trihydroxy-5beta-cholanic acid; 7beta-Hydroxyisocholic acid; 7-Epicholic acid [cytosol] → ADP [cytosol] + H+ [cytosol] + Pi [cytosol] + Ursocholic acid; 3alpha,7beta,12alpha-Trihydroxy-5beta-cholan-24-oic acid; 3alpha,7beta,12alpha-Trihydroxy-5beta-cholanic acid; 7beta-Hydroxyisocholic acid; 7-Epicholic acid [extracellular]
   Genes: ABCC3 or ABCC4

1388. Ursodeoxycholic acid 3-sulfate transport via bicarbonate countertransport
   HCO3- [cytosol] + Ursodeoxycholic acid 3-sulfate [extracellular] → HCO3- [extracellular] + Ursodeoxycholic acid 3-sulfate [cytosol]
   Genes: SLCO1B3

1389. Ursodeoxycholic acid 3-sulfate ABC bile acid transporter
   ATP [cytosol] + H2O [cytosol] + Ursodeoxycholic acid 3-sulfate [cytosol] → ADP [cytosol] + H+ [cytosol] + Pi [cytosol] + Ursodeoxycholic acid 3-sulfate [extracellular]
   Genes: ABCC3 or ABCG2 or ABCC4

1390. Ursodeoxycholic acid transport via bicarbonate countertransport
   HCO3- [cytosol] + ursodeoxycholate [extracellular] → HCO3- [extracellular] + ursodeoxycholate [cytosol]
   Genes: SLC51A

1391. Transport of Bile Acid, Ursodeoxycholate, Active Transport
   ATP [cytosol] + H2O [cytosol] + ursodeoxycholate [cytosol] → ADP [cytosol] + H+ [cytosol] + Pi [cytosol] + ursodeoxycholate [extracellular]
   Genes: ABCC3 or ABCC4

1392. Bicarbonate Transport (HCl/ (Hcl/NaHCO3 Exchange) (reversible)
   chloride [extracellular] + H+ [extracellular] + HCO3- [cytosol] + Na+ [cytosol] → chloride [cytosol] + H+ [cytosol] + HCO3- [extracellular] + Na+ [extracellular]
   Genes: SLC4A8

1393. Transport of Taurodeoxycholate, Antiport with Bicarbonate (reversible)
   HCO3- [cytosol] + taurodeoxycholate [extracellular] → HCO3- [extracellular] + taurodeoxycholate [cytosol]

1394. Transport of Taurodeoxycholate
   ATP [cytosol] + H2O [cytosol] + taurodeoxycholate [cytosol] → ADP [cytosol] + H+ [cytosol] + Pi [cytosol] + taurodeoxycholate [extracellular]
   Genes: ABCC3

1395. HMR_8935
   ATP [cytosol] + H2O [cytosol] + prostaglandin E2 [cytosol] → ADP [cytosol] + Pi [cytosol] + prostaglandin E2 [extracellular]
   Genes: ABCC4

1396. HMR_6246
   prostaglandin E2 [extracellular] → prostaglandin E2 [cytosol]
   Genes: SLCO2A1 or SLCO3A1

1397. Prostaglandine E2 Transport (ATP-Dependent)
   ATP [cytosol] + H2O [cytosol] + prostaglandin E2 [cytosol] → ADP [cytosol] + H+ [cytosol] + Pi [cytosol] + prostaglandin E2 [extracellular]
   Genes: ABCC4

1398. HMR_6056
   triiodothyronine [cytosol] → triiodothyronine [extracellular]
   Genes: SLC16A2

1399. (reversible)
   triiodothyronine [extracellular] → triiodothyronine [cytosol]
   Genes: SLC16A2

1400. HMR_6797
   triiodothyronine [cytosol] → triiodothyronine [endoplasmic reticulum]

1401. (reversible)
   triiodothyronine [endoplasmic reticulum] → triiodothyronine [cytosol]

1402. HMR_6055
   thyroxine [cytosol] → thyroxine [extracellular]
   Genes: SLCO4A1 or SLC16A2 or SLCO3A1

1403. (reversible)
   thyroxine [extracellular] → thyroxine [cytosol]
   Genes: SLCO4A1 or SLC16A2 or SLCO3A1

1404. HMR_6392
   ATP [cytosol] + H2O [cytosol] + sulfotaurolithocholate [cytosol] → ADP [cytosol] + Pi [cytosol] + sulfotaurolithocholate [extracellular]
   Genes: ABCC1

1405. ATP-Binding Cassette (ABC) Tcdb:3.A.1.208.8
   ATP [cytosol] + H2O [cytosol] + sulfotaurolithocholate [cytosol] → ADP [cytosol] + H+ [cytosol] + Pi [cytosol] + sulfotaurolithocholate [extracellular]
   Genes: ABCC1

1406. Transport of Lithocholate, Active Transport, EC 6.3.2.11
   ATP [cytosol] + H2O [cytosol] + lithocholate [cytosol] → ADP [cytosol] + H+ [cytosol] + lithocholate [extracellular] + Pi [cytosol]
   Genes: ABCC3

1407. HMR_5444
   ATP [cytosol] + H2O [cytosol] + S-glutathionyl-2-4-dinitrobenzene [cytosol] → ADP [cytosol] + Pi [cytosol] + S-glutathionyl-2-4-dinitrobenzene [extracellular]
   Genes: ABCC5

1408. HMR_5443
   ATP [cytosol] + glutathionyl-leukotriene C4 [cytosol] + H2O [cytosol] → ADP [cytosol] + glutathionyl-leukotriene C4 [extracellular] + Pi [cytosol]
   Genes: ABCC5

1409. ATP-Binding Cassette (ABC) Tcdb:3.A.1.208.15, EC 2.3.1.86
   ATP [cytosol] + glutathionyl-leukotriene C4 [cytosol] + H2O [cytosol] → ADP [cytosol] + glutathionyl-leukotriene C4 [extracellular] + H+ [cytosol] + Pi [cytosol]
   Genes: ABCC5

1410. HMR_6243
   serotonin [cytosol] → serotonin [extracellular]
   Genes: SLC29A4

1411. Serotonin Transport by Ent4
   H+ [extracellular] + serotonin [extracellular] → H+ [cytosol] + serotonin [cytosol]
   Genes: SLC29A4

1412. Serotonin Transport by Ent4 (reversible)
   H+ [cytosol] + serotonin [cytosol] → H+ [extracellular] + serotonin [extracellular]
   Genes: SLC29A4

1413. (reversible)
   serotonin [extracellular] → serotonin [cytosol]
   Genes: SLC29A4

1414. ABC Bile Acid Transporter
   ATP [cytosol] + H2O [cytosol] + taurocholate [cytosol] → ADP [cytosol] + H+ [cytosol] + Pi [cytosol] + taurocholate [extracellular]
   Genes: ABCC3

1415. HMR_6526
   2 chloride [extracellular] + Na+ [extracellular] + NH4+ [extracellular] → 2 chloride [cytosol] + Na+ [cytosol] + NH4+ [cytosol]
   Genes: SLC12A2

1416. HMR_6527
   chloride [extracellular] + NH4+ [extracellular] → chloride [cytosol] + NH4+ [cytosol]
   Genes: SLC12A7 or SLC12A4 or SLC12A6

1417. HMR_6533
   2 chloride [extracellular] + hydroxide [cytosol] → 2 chloride [cytosol] + hydroxide [extracellular]
   Genes: SLC26A6

1418. HMR_7682
   5-formyl-THF [cytosol] + hydroxide [extracellular] → 5-formyl-THF [extracellular] + hydroxide [cytosol]
   Genes: SLC19A1

1419. 5-Formyltetrahydrofolate Transport via Anion Exchange
   5-formyl-THF [extracellular] + H2O [cytosol] → 5-formyl-THF [cytosol] + H2O [extracellular]
   Genes: SLC19A1

1420. 5-Formyltetrahydrofolate Transport via Anion Exchange (reversible)
   5-formyl-THF [cytosol] + H2O [extracellular] → 5-formyl-THF [extracellular] + H2O [cytosol]
   Genes: SLC19A1

1421. (reversible)
   5-formyl-THF [extracellular] + hydroxide [cytosol] → 5-formyl-THF [cytosol] + hydroxide [extracellular]
   Genes: SLC19A1

1422. HMR_7683
   5-methyl-THF [cytosol] + hydroxide [extracellular] → 5-methyl-THF [extracellular] + hydroxide [cytosol]
   Genes: SLC19A1

1423. 5-Methyltetrahydrofolate Transport via Anion Exchange
   5-methyl-THF [extracellular] + H2O [cytosol] → 5-methyl-THF [cytosol] + H2O [extracellular]
   Genes: SLC19A1

1424. HMR_3916
   5-methyl-THF [cytosol] → 5-methyl-THF [extracellular]
   Genes: FOLR1

1425. (reversible)
   5-methyl-THF [extracellular] → 5-methyl-THF [cytosol]
   Genes: FOLR1

1426. 5-Methyltetrahydrofolate Transport via Anion Exchange (reversible)
   5-methyl-THF [cytosol] + H2O [extracellular] → 5-methyl-THF [extracellular] + H2O [cytosol]
   Genes: SLC19A1

1427. (reversible)
   5-methyl-THF [extracellular] + hydroxide [cytosol] → 5-methyl-THF [cytosol] + hydroxide [extracellular]
   Genes: SLC19A1

1428. HMR_7684
   folate [cytosol] + hydroxide [extracellular] → folate [extracellular] + hydroxide [cytosol]
   Genes: SLC19A1

1429. HMR_5007
   folate [extracellular] → folate [cytosol]
   Genes: FOLR1

1430. HMR_5006
   folate [cytosol] → folate [mitochondria]

1431. Folate Transport by ABCa11
   ATP [cytosol] + folate [cytosol] + H2O [cytosol] → ADP [cytosol] + folate [extracellular] + H+ [cytosol] + Pi [cytosol]
   Genes: ABCC1 or ABCC5 or ABCG2 or ABCC4

1432. Folate Transport via Anion Antiport, EC 3.1.3.11
   folate [extracellular] + H2O [cytosol] → folate [cytosol] + H2O [extracellular]
   Genes: SLC19A1

1433. Folate Transport via Anion Antiport (reversible), EC 3.1.3.11
   folate [cytosol] + H2O [extracellular] → folate [extracellular] + H2O [cytosol]
   Genes: SLC19A1

1434. Transport of Folate
   folate [extracellular] + H+ [extracellular] → folate [cytosol] + H+ [cytosol]
   Genes: SLC46A1

1435. (reversible)
   folate [extracellular] + hydroxide [cytosol] → folate [cytosol] + hydroxide [extracellular]
   Genes: SLC19A1

1436. HMR_7685
   hydroxide [extracellular] + THF [cytosol] → hydroxide [cytosol] + THF [extracellular]
   Genes: SLC19A1

1437. HMR_7686
   hydroxide [cytosol] + thiamin-P [extracellular] → hydroxide [extracellular] + thiamin-P [cytosol]
   Genes: SLC19A1

1438. HMR_7687
   3 hydroxide [extracellular] + thiamin-PPP [cytosol] → 3 hydroxide [cytosol] + thiamin-PPP [extracellular]
   Genes: SLC19A1

1439. Hydroxyprogesterone Transport, Antiport
   20alpha-hydroxy-4-pregnen-3-one [extracellular] + hydroxide [cytosol] → 20alpha-hydroxy-4-pregnen-3-one [cytosol] + hydroxide [extracellular]
   Genes: SLC19A1

1440. Hydroxyprogesterone Transport, Antiport (reversible)
   20alpha-hydroxy-4-pregnen-3-one [cytosol] + hydroxide [extracellular] → 20alpha-hydroxy-4-pregnen-3-one [extracellular] + hydroxide [cytosol]
   Genes: SLC19A1

1441. Transport by Rfc into Extracellular Space
   hydroxide [cytosol] + 5,10-methylene-THF [extracellular] → 5,10-methylene-THF [cytosol] + hydroxide [extracellular]
   Genes: SLC19A1

1442. Transport by ABCa11 into Extracellular Space
   5,10-methylene-THF [cytosol] + ATP [cytosol] + H2O [cytosol] → ADP [cytosol] + H+ [cytosol] + Pi [cytosol] + 5,10-methylene-THF [extracellular]
   Genes: ABCC1 or ABCC5 or ABCG2 or ABCC4

1443. Transport by Pcet into Extracellular Space
   H+ [extracellular] + 5,10-methylene-THF [extracellular] → 5,10-methylene-THF [cytosol] + H+ [cytosol]
   Genes: SLC46A1

1444. Transport by Rfc into Extracellular Space (reversible)
   5,10-methylene-THF [cytosol] + hydroxide [extracellular] → hydroxide [cytosol] + 5,10-methylene-THF [extracellular]
   Genes: SLC19A1

1445. Transport by Folr into Extracellular Space, EC 3.6.3.44
   5,10-methylene-THF [extracellular] → 5,10-methylene-THF [cytosol]
   Genes: FOLR1

1446. (reversible)
   hydroxide [cytosol] + THF [extracellular] → hydroxide [extracellular] + THF [cytosol]
   Genes: SLC19A1

1447. (reversible)
   hydroxide [extracellular] + thiamin-P [cytosol] → hydroxide [cytosol] + thiamin-P [extracellular]
   Genes: SLC19A1

1448. Thiamine Monophosphate Transport in via Anion Antiport
   H2O [cytosol] + thiamin-P [extracellular] → H2O [extracellular] + thiamin-P [cytosol]
   Genes: SLC19A1

1449. Thiamine Monophosphate Transport in via Anion Antiport (reversible)
   H2O [extracellular] + thiamin-P [cytosol] → H2O [cytosol] + thiamin-P [extracellular]
   Genes: SLC19A1

1450. Tetrahydrofolate Transport via Anion Antiport (reversible)
   H2O [extracellular] + THF [cytosol] → H2O [cytosol] + THF [extracellular]
   Genes: SLC19A1

1451. Tetrahydrofolate Transport via Anion Antiport
   H2O [cytosol] + THF [extracellular] → H2O [extracellular] + THF [cytosol]
   Genes: SLC19A1

1452. HMR_9601
   beta-alanine [extracellular] + chloride [extracellular] + 2 Na+ [extracellular] → beta-alanine [cytosol] + chloride [cytosol] + 2 Na+ [cytosol]
   Genes: SLC6A6 or SLC6A9 or SLC6A14

1453. HMR_4953
   beta-alanine [cytosol] → beta-alanine [mitochondria]

1454. (reversible)
   beta-alanine [mitochondria] → beta-alanine [cytosol]

1455. Chloride Transport via Hydroxide Antiport (2:1), EC 2.7.3.2
   2 chloride [extracellular] + H2O [cytosol] → 2 chloride [cytosol] + H2O [extracellular]
   Genes: SLC26A6

1456. Neurotransmitter:Sodium Symporter (Nss) Tcdb:2.A.22.3.3, EC 2.3.1.86
   chloride [extracellular] + Na+ [extracellular] + taurine [extracellular] → chloride [cytosol] + Na+ [cytosol] + taurine [cytosol]
   Genes: SLC6A6

1457. (No2)
   4.6296e-05 prot_Q5K4L6 [extracellular] + pmet_HMR_8943 [extracellular] → arachidonate [cytosol] + Na+ [cytosol]
   Genes: SLC27A3

1458. (No3)
   4.6296e-05 prot_Q6P1M0 [extracellular] + pmet_HMR_8943 [extracellular] → arachidonate [cytosol] + Na+ [cytosol]
   Genes: SLC27A4

1459. (No2)
   4.6296e-05 prot_Q6PCB7 [extracellular] + pmet_HMR_0408 [extracellular] → arachidonate [cytosol]
   Genes: SLC27A1

1460. (No3)
   4.6296e-05 prot_Q5K4L6 [extracellular] + pmet_HMR_0408 [extracellular] → arachidonate [cytosol]
   Genes: SLC27A3

1461. (No4)
   4.6296e-05 prot_Q01469 [extracellular] + pmet_HMR_0408 [extracellular] → arachidonate [cytosol]
   Genes: FABP5

1462. (No5)
   4.6296e-05 prot_Q6P1M0 [extracellular] + pmet_HMR_0408 [extracellular] → arachidonate [cytosol]
   Genes: SLC27A4

1463. (No6)
   4.6296e-05 prot_P51161 [extracellular] + pmet_HMR_0408 [extracellular] → arachidonate [cytosol]
   Genes: FABP6

1464. (arm)
   behenic acid → pmet_HMR_0312  (extracellular)
   Genes: FABP3 or SLC27A1 or SLC27A3 or FABP5 or SLC27A4 or FABP6

1465. (No1)
   4.6296e-05 prot_P05413 [extracellular] + pmet_HMR_0312 [extracellular] → behenic acid [cytosol]
   Genes: FABP3

1466. HMR 0317
   ATP [cytosol] + behenic acid [cytosol] + H2O [cytosol] → ADP [cytosol] + behenic acid [extracellular] + Pi [cytosol]
   Genes: ABCA1

1467. (No2)
   4.6296e-05 prot_Q6PCB7 [extracellular] + pmet_HMR_0312 [extracellular] → behenic acid [cytosol]
   Genes: SLC27A1

1468. (No3)
   4.6296e-05 prot_Q5K4L6 [extracellular] + pmet_HMR_0312 [extracellular] → behenic acid [cytosol]
   Genes: SLC27A3

1469. (No4)
   4.6296e-05 prot_Q01469 [extracellular] + pmet_HMR_0312 [extracellular] → behenic acid [cytosol]
   Genes: FABP5

1470. (No5)
   4.6296e-05 prot_Q6P1M0 [extracellular] + pmet_HMR_0312 [extracellular] → behenic acid [cytosol]
   Genes: SLC27A4

1471. (No6)
   4.6296e-05 prot_P51161 [extracellular] + pmet_HMR_0312 [extracellular] → behenic acid [cytosol]
   Genes: FABP6

1472. (arm)
   cerotic acid → pmet_HMR_0340  (extracellular)
   Genes: FABP3 or SLC27A1 or SLC27A3 or FABP5 or SLC27A4 or FABP6

1473. (No1)
   4.6296e-05 prot_P05413 [extracellular] + pmet_HMR_0340 [extracellular] → cerotic acid [cytosol]
   Genes: FABP3

1474. HMR 0343
   ATP [cytosol] + cerotic acid [cytosol] + H2O [cytosol] → ADP [cytosol] + cerotic acid [extracellular] + Pi [cytosol]
   Genes: ABCA1

1475. (No2)
   4.6296e-05 prot_Q6PCB7 [extracellular] + pmet_HMR_0340 [extracellular] → cerotic acid [cytosol]
   Genes: SLC27A1

1476. (No3)
   4.6296e-05 prot_Q5K4L6 [extracellular] + pmet_HMR_0340 [extracellular] → cerotic acid [cytosol]
   Genes: SLC27A3

1477. (No4)
   4.6296e-05 prot_Q01469 [extracellular] + pmet_HMR_0340 [extracellular] → cerotic acid [cytosol]
   Genes: FABP5

1478. (No5)
   4.6296e-05 prot_Q6P1M0 [extracellular] + pmet_HMR_0340 [extracellular] → cerotic acid [cytosol]
   Genes: SLC27A4

1479. (No6)
   4.6296e-05 prot_P51161 [extracellular] + pmet_HMR_0340 [extracellular] → cerotic acid [cytosol]
   Genes: FABP6

1480. (arm)
   cis-cetoleic acid → pmet_HMR_0322  (extracellular)
   Genes: FABP3 or SLC27A1 or SLC27A3 or FABP5 or SLC27A4 or FABP6

1481. (No1)
   4.6296e-05 prot_P05413 [extracellular] + pmet_HMR_0322 [extracellular] → cis-cetoleic acid [cytosol]
   Genes: FABP3

1482. HMR 0325
   ATP [cytosol] + cis-cetoleic acid [cytosol] + H2O [cytosol] → ADP [cytosol] + cis-cetoleic acid [extracellular] + Pi [cytosol]
   Genes: ABCA1

1483. (No2)
   4.6296e-05 prot_Q6PCB7 [extracellular] + pmet_HMR_0322 [extracellular] → cis-cetoleic acid [cytosol]
   Genes: SLC27A1

1484. (No3)
   4.6296e-05 prot_Q5K4L6 [extracellular] + pmet_HMR_0322 [extracellular] → cis-cetoleic acid [cytosol]
   Genes: SLC27A3

1485. (No4)
   4.6296e-05 prot_Q01469 [extracellular] + pmet_HMR_0322 [extracellular] → cis-cetoleic acid [cytosol]
   Genes: FABP5

1486. (No5)
   4.6296e-05 prot_Q6P1M0 [extracellular] + pmet_HMR_0322 [extracellular] → cis-cetoleic acid [cytosol]
   Genes: SLC27A4

1487. (No6)
   4.6296e-05 prot_P51161 [extracellular] + pmet_HMR_0322 [extracellular] → cis-cetoleic acid [cytosol]
   Genes: FABP6

1488. (arm)
   cis-erucic acid → pmet_HMR_0318  (extracellular)
   Genes: FABP3 or SLC27A1 or SLC27A3 or FABP5 or SLC27A4 or FABP6

1489. (No1)
   4.6296e-05 prot_P05413 [extracellular] + pmet_HMR_0318 [extracellular] → cis-erucic acid [cytosol]
   Genes: FABP3

1490. HMR 0321
   ATP [cytosol] + cis-erucic acid [cytosol] + H2O [cytosol] → ADP [cytosol] + cis-erucic acid [extracellular] + Pi [cytosol]
   Genes: ABCA1

1491. (No2)
   4.6296e-05 prot_Q6PCB7 [extracellular] + pmet_HMR_0318 [extracellular] → cis-erucic acid [cytosol]
   Genes: SLC27A1

1492. (No3)
   4.6296e-05 prot_Q5K4L6 [extracellular] + pmet_HMR_0318 [extracellular] → cis-erucic acid [cytosol]
   Genes: SLC27A3

1493. (No4)
   4.6296e-05 prot_Q01469 [extracellular] + pmet_HMR_0318 [extracellular] → cis-erucic acid [cytosol]
   Genes: FABP5

1494. (No5)
   4.6296e-05 prot_Q6P1M0 [extracellular] + pmet_HMR_0318 [extracellular] → cis-erucic acid [cytosol]
   Genes: SLC27A4

1495. (No6)
   4.6296e-05 prot_P51161 [extracellular] + pmet_HMR_0318 [extracellular] → cis-erucic acid [cytosol]
   Genes: FABP6

1496. (arm)
   cis-gondoic acid → pmet_HMR_0292  (extracellular)
   Genes: FABP3 or SLC27A1 or SLC27A3 or FABP5 or SLC27A4 or FABP6

1497. (No1)
   4.6296e-05 prot_P05413 [extracellular] + pmet_HMR_0292 [extracellular] → cis-gondoic acid [cytosol]
   Genes: FABP3

1498. HMR_0295
   ATP [cytosol] + cis-gondoic acid [cytosol] + H2O [cytosol] → ADP [cytosol] + cis-gondoic acid [extracellular] + Pi [cytosol]
   Genes: ABCA1

1499. Transport of 11-Cis-Eicosenoate, Active (arm)
   ATP [cytosol] + cis-gondoic acid [extracellular] + H2O [cytosol] → pmet_CE2510ABCt [cytosol]
   Genes: SLC27A1 or SLC27A2 or SLC27A3 or SLC27A4

1500. Transport of 11-Cis-Eicosenoate, Active (No1)
   4.6296e-05 prot_Q6PCB7 [extracellular] + pmet_CE2510ABCt [cytosol] → ADP [cytosol] + cis-gondoic acid [cytosol] + H+ [cytosol] + Pi [cytosol]
   Genes: SLC27A1

1501. Transport of 11-Cis-Eicosenoate, Active (No2)
   0.0095785 prot_O14975 [extracellular] + pmet_CE2510ABCt [cytosol] → ADP [cytosol] + cis-gondoic acid [cytosol] + H+ [cytosol] + Pi [cytosol]
   Genes: SLC27A2

1502. Transport of 11-Cis-Eicosenoate, Active (No3)
   4.6296e-05 prot_Q5K4L6 [extracellular] + pmet_CE2510ABCt [cytosol] → ADP [cytosol] + cis-gondoic acid [cytosol] + H+ [cytosol] + Pi [cytosol]
   Genes: SLC27A3

1503. Transport of 11-Cis-Eicosenoate, Active (No4)
   4.6296e-05 prot_Q6P1M0 [extracellular] + pmet_CE2510ABCt [cytosol] → ADP [cytosol] + cis-gondoic acid [cytosol] + H+ [cytosol] + Pi [cytosol]
   Genes: SLC27A4

1504. (No2)
   4.6296e-05 prot_Q6PCB7 [extracellular] + pmet_HMR_0292 [extracellular] → cis-gondoic acid [cytosol]
   Genes: SLC27A1

1505. (No3)
   4.6296e-05 prot_Q5K4L6 [extracellular] + pmet_HMR_0292 [extracellular] → cis-gondoic acid [cytosol]
   Genes: SLC27A3

1506. (No4)
   4.6296e-05 prot_Q01469 [extracellular] + pmet_HMR_0292 [extracellular] → cis-gondoic acid [cytosol]
   Genes: FABP5

1507. (No5)
   4.6296e-05 prot_Q6P1M0 [extracellular] + pmet_HMR_0292 [extracellular] → cis-gondoic acid [cytosol]
   Genes: SLC27A4

1508. (No6)
   4.6296e-05 prot_P51161 [extracellular] + pmet_HMR_0292 [extracellular] → cis-gondoic acid [cytosol]
   Genes: FABP6

1509. (arm)
   cis-vaccenic acid → pmet_HMR_0258  (extracellular)
   Genes: FABP3 or SLC27A1 or SLC27A3 or FABP5 or SLC27A4 or FABP6

1510. (No1)
   4.6296e-05 prot_P05413 [extracellular] + pmet_HMR_0258 [extracellular] → cis-vaccenic acid [cytosol]
   Genes: FABP3

1511. HMR 0261
   ATP [cytosol] + cis-vaccenic acid [cytosol] + H2O [cytosol] → ADP [cytosol] + cis-vaccenic acid [extracellular] + Pi [cytosol]
   Genes: ABCA1

1512. (No2)
   4.6296e-05 prot_Q6PCB7 [extracellular] + pmet_HMR_0258 [extracellular] → cis-vaccenic acid [cytosol]
   Genes: SLC27A1

1513. (No3)
   4.6296e-05 prot_Q5K4L6 [extracellular] + pmet_HMR_0258 [extracellular] → cis-vaccenic acid [cytosol]
   Genes: SLC27A3

1514. (No4)
   4.6296e-05 prot_Q01469 [extracellular] + pmet_HMR_0258 [extracellular] → cis-vaccenic acid [cytosol]
   Genes: FABP5

1515. (No5)
   4.6296e-05 prot_Q6P1M0 [extracellular] + pmet_HMR_0258 [extracellular] → cis-vaccenic acid [cytosol]
   Genes: SLC27A4

1516. (No6)
   4.6296e-05 prot_P51161 [extracellular] + pmet_HMR_0258 [extracellular] → cis-vaccenic acid [cytosol]
   Genes: FABP6

1517. (arm)
   DHA → pmet_HMR_0376  (extracellular)
   Genes: FABP3 or SLC27A1 or SLC27A3 or FABP5 or SLC27A4 or FABP6

1518. (No1)
   4.6296e-05 prot_P05413 [extracellular] + pmet_HMR_0376 [extracellular] → DHA [cytosol]
   Genes: FABP3

1519. HMR_0379
   ATP [cytosol] + DHA [cytosol] + H2O [cytosol] → ADP [cytosol] + DHA [extracellular] + Pi [cytosol]
   Genes: ABCA1

1520. (arm)
   DHA + Na+ → pmet_HMR_8945  (extracellular)
   Genes: SLC27A1 or SLC27A3 or SLC27A4

1521. (No1)
   4.6296e-05 prot_Q6PCB7 [extracellular] + pmet_HMR_8945 [extracellular] → DHA [cytosol] + Na+ [cytosol]
   Genes: SLC27A1

1522. (No2)
   4.6296e-05 prot_Q5K4L6 [extracellular] + pmet_HMR_8945 [extracellular] → DHA [cytosol] + Na+ [cytosol]
   Genes: SLC27A3

1523. (No3)
   4.6296e-05 prot_Q6P1M0 [extracellular] + pmet_HMR_8945 [extracellular] → DHA [cytosol] + Na+ [cytosol]
   Genes: SLC27A4

1524. (No2)
   4.6296e-05 prot_Q6PCB7 [extracellular] + pmet_HMR_0376 [extracellular] → DHA [cytosol]
   Genes: SLC27A1

1525. (No3)
   4.6296e-05 prot_Q5K4L6 [extracellular] + pmet_HMR_0376 [extracellular] → DHA [cytosol]
   Genes: SLC27A3

1526. (No4)
   4.6296e-05 prot_Q01469 [extracellular] + pmet_HMR_0376 [extracellular] → DHA [cytosol]
   Genes: FABP5

1527. (No5)
   4.6296e-05 prot_Q6P1M0 [extracellular] + pmet_HMR_0376 [extracellular] → DHA [cytosol]
   Genes: SLC27A4

1528. (No6)
   4.6296e-05 prot_P51161 [extracellular] + pmet_HMR_0376 [extracellular] → DHA [cytosol]
   Genes: FABP6

1529. (arm)
   dihomo-gamma-linolenate → pmet_HMR_0404  (extracellular)
   Genes: FABP3 or SLC27A1 or SLC27A3 or FABP5 or SLC27A4 or FABP6

1530. (No1)
   4.6296e-05 prot_P05413 [extracellular] + pmet_HMR_0404 [extracellular] → dihomo-gamma-linolenate [cytosol]
   Genes: FABP3

1531. HMR_0407
   ATP [cytosol] + dihomo-gamma-linolenate [cytosol] + H2O [cytosol] → ADP [cytosol] + dihomo-gamma-linolenate [extracellular] + Pi [cytosol]
   Genes: ABCA1

1532. ATP-Binding Cassette (ABC) Tcdb:3.A.1.211.1, EC 1.3.1.27
   ATP [cytosol] + dihomo-gamma-linolenate [cytosol] + H2O [cytosol] → ADP [cytosol] + dihomo-gamma-linolenate [extracellular] + H+ [cytosol] + Pi [cytosol]
   Genes: ABCA1

1533. (No2)
   4.6296e-05 prot_Q6PCB7 [extracellular] + pmet_HMR_0404 [extracellular] → dihomo-gamma-linolenate [cytosol]
   Genes: SLC27A1

1534. (No3)
   4.6296e-05 prot_Q5K4L6 [extracellular] + pmet_HMR_0404 [extracellular] → dihomo-gamma-linolenate [cytosol]
   Genes: SLC27A3

1535. (No4)
   4.6296e-05 prot_Q01469 [extracellular] + pmet_HMR_0404 [extracellular] → dihomo-gamma-linolenate [cytosol]
   Genes: FABP5

1536. (No5)
   4.6296e-05 prot_Q6P1M0 [extracellular] + pmet_HMR_0404 [extracellular] → dihomo-gamma-linolenate [cytosol]
   Genes: SLC27A4

1537. (No6)
   4.6296e-05 prot_P51161 [extracellular] + pmet_HMR_0404 [extracellular] → dihomo-gamma-linolenate [cytosol]
   Genes: FABP6

1538. (arm)
   DPA → pmet_HMR_0364  (extracellular)
   Genes: FABP3 or SLC27A1 or SLC27A3 or FABP5 or SLC27A4 or FABP6

1539. (No1)
   4.6296e-05 prot_P05413 [extracellular] + pmet_HMR_0364 [extracellular] → DPA [cytosol]
   Genes: FABP3

1540. HMR 0367
   ATP [cytosol] + DPA [cytosol] + H2O [cytosol] → ADP [cytosol] + DPA [extracellular] + Pi [cytosol]
   Genes: ABCA1

1541. (No2)
   4.6296e-05 prot_Q6PCB7 [extracellular] + pmet_HMR_0364 [extracellular] → DPA [cytosol]
   Genes: SLC27A1

1542. (No3)
   4.6296e-05 prot_Q5K4L6 [extracellular] + pmet_HMR_0364 [extracellular] → DPA [cytosol]
   Genes: SLC27A3

1543. (No4)
   4.6296e-05 prot_Q01469 [extracellular] + pmet_HMR_0364 [extracellular] → DPA [cytosol]
   Genes: FABP5

1544. (No5)
   4.6296e-05 prot_Q6P1M0 [extracellular] + pmet_HMR_0364 [extracellular] → DPA [cytosol]
   Genes: SLC27A4

1545. (No6)
   4.6296e-05 prot_P51161 [extracellular] + pmet_HMR_0364 [extracellular] → DPA [cytosol]
   Genes: FABP6

1546. (arm)
   eicosanoate → pmet_HMR_0282  (extracellular)
   Genes: FABP3 or SLC27A1 or SLC27A3 or FABP5 or SLC27A4 or FABP6

1547. (No1)
   4.6296e-05 prot_P05413 [extracellular] + pmet_HMR_0282 [extracellular] → eicosanoate [cytosol]
   Genes: FABP3

1548. HMR 0287
   ATP [cytosol] + eicosanoate [cytosol] + H2O [cytosol] → ADP [cytosol] + eicosanoate [extracellular] + Pi [cytosol]
   Genes: ABCA1

1549. (arm)
   eicosanoate + Na+ → pmet_HMR_8942  (extracellular)
   Genes: SLC27A1 or SLC27A3 or SLC27A4

1550. (No1)
   4.6296e-05 prot_Q6PCB7 [extracellular] + pmet_HMR_8942 [extracellular] → eicosanoate [cytosol] + Na+ [cytosol]
   Genes: SLC27A1

1551. (No2)
   4.6296e-05 prot_Q5K4L6 [extracellular] + pmet_HMR_8942 [extracellular] → eicosanoate [cytosol] + Na+ [cytosol]
   Genes: SLC27A3

1552. (No3)
   4.6296e-05 prot_Q6P1M0 [extracellular] + pmet_HMR_8942 [extracellular] → eicosanoate [cytosol] + Na+ [cytosol]
   Genes: SLC27A4

1553. (No2)
   4.6296e-05 prot_Q6PCB7 [extracellular] + pmet_HMR_0282 [extracellular] → eicosanoate [cytosol]
   Genes: SLC27A1

1554. (No3)
   4.6296e-05 prot_Q5K4L6 [extracellular] + pmet_HMR_0282 [extracellular] → eicosanoate [cytosol]
   Genes: SLC27A3

1555. (No4)
   4.6296e-05 prot_Q01469 [extracellular] + pmet_HMR_0282 [extracellular] → eicosanoate [cytosol]
   Genes: FABP5

1556. (No5)
   4.6296e-05 prot_Q6P1M0 [extracellular] + pmet_HMR_0282 [extracellular] → eicosanoate [cytosol]
   Genes: SLC27A4

1557. (No6)
   4.6296e-05 prot_P51161 [extracellular] + pmet_HMR_0282 [extracellular] → eicosanoate [cytosol]
   Genes: FABP6

1558. (arm)
   elaidate → pmet_HMR_0266  (extracellular)
   Genes: FABP3 or SLC27A1 or SLC27A3 or FABP5 or SLC27A4 or FABP6

1559. (No1)
   4.6296e-05 prot_P05413 [extracellular] + pmet_HMR_0266 [extracellular] → elaidate [cytosol]
   Genes: FABP3

1560. HMR_0269
   ATP [cytosol] + elaidate [cytosol] + H2O [cytosol] → ADP [cytosol] + elaidate [extracellular] + Pi [cytosol]
   Genes: ABCA1

1561. ATP-Binding Cassette (ABC) Tcdb:3.A.1.211.1, EC 1.3.3.6
   ATP [cytosol] + elaidate [cytosol] + H2O [cytosol] → ADP [cytosol] + elaidate [extracellular] + H+ [cytosol] + Pi [cytosol]
   Genes: ABCA1

1562. (No2)
   4.6296e-05 prot_Q6PCB7 [extracellular] + pmet_HMR_0266 [extracellular] → elaidate [cytosol]
   Genes: SLC27A1

1563. (No3)
   4.6296e-05 prot_Q5K4L6 [extracellular] + pmet_HMR_0266 [extracellular] → elaidate [cytosol]
   Genes: SLC27A3

1564. (No4)
   4.6296e-05 prot_Q01469 [extracellular] + pmet_HMR_0266 [extracellular] → elaidate [cytosol]
   Genes: FABP5

1565. (No5)
   4.6296e-05 prot_Q6P1M0 [extracellular] + pmet_HMR_0266 [extracellular] → elaidate [cytosol]
   Genes: SLC27A4

1566. (No6)
   4.6296e-05 prot_P51161 [extracellular] + pmet_HMR_0266 [extracellular] → elaidate [cytosol]
   Genes: FABP6

1567. (arm)
   EPA → pmet_HMR_0360  (extracellular)
   Genes: FABP3 or SLC27A1 or SLC27A3 or FABP5 or SLC27A4 or FABP6

1568. (No1)
   4.6296e-05 prot_P05413 [extracellular] + pmet_HMR_0360 [extracellular] → EPA [cytosol]
   Genes: FABP3

1569. HMR 0363
   ATP [cytosol] + EPA [cytosol] + H2O [cytosol] → ADP [cytosol] + EPA [extracellular] + Pi [cytosol]
   Genes: ABCA1

1570. HMR_2575
   EPA [cytosol] → EPA [peroxisome]

1571. (reversible)
   EPA [peroxisome] → EPA [cytosol]

1572. HMR_2564
   EPA [cytosol] → EPA [nucleus]

1573. (reversible)
   EPA [nucleus] → EPA [cytosol]

1574. (No1)
   EPA [cytosol] + H+ [cytosol] + NADPH [cytosol] + O2 [cytosol] + 5.2659e-08 prot_P35354 [extracellular] → (18R)-HEPE [cytosol] + H2O [cytosol] + NADP+ [cytosol]
   Genes: PTGS2

1575. Transport (ATP-Dependent) into Extracellular Space, EC 3.6.3.44
   (18R)-HEPE [cytosol] + ATP [cytosol] + H2O [cytosol] → ADP [cytosol] + H+ [cytosol] + Pi [cytosol] + (18R)-HEPE [extracellular]
   Genes: ABCC1 or ABCC4

1576. (No2)
   4.6296e-05 prot_Q6PCB7 [extracellular] + pmet_HMR_0360 [extracellular] → EPA [cytosol]
   Genes: SLC27A1

1577. (No3)
   4.6296e-05 prot_Q5K4L6 [extracellular] + pmet_HMR_0360 [extracellular] → EPA [cytosol]
   Genes: SLC27A3

1578. (No4)
   4.6296e-05 prot_Q01469 [extracellular] + pmet_HMR_0360 [extracellular] → EPA [cytosol]
   Genes: FABP5

1579. (No5)
   4.6296e-05 prot_Q6P1M0 [extracellular] + pmet_HMR_0360 [extracellular] → EPA [cytosol]
   Genes: SLC27A4

1580. (No6)
   4.6296e-05 prot_P51161 [extracellular] + pmet_HMR_0360 [extracellular] → EPA [cytosol]
   Genes: FABP6

1581. (arm)
   gamma-linolenate → pmet_HMR_0400  (extracellular)
   Genes: FABP3 or SLC27A1 or SLC27A3 or FABP5 or SLC27A4 or FABP6

1582. (No1)
   4.6296e-05 prot_P05413 [extracellular] + pmet_HMR_0400 [extracellular] → gamma-linolenate [cytosol]
   Genes: FABP3

1583. HMR_0403
   ATP [cytosol] + gamma-linolenate [cytosol] + H2O [cytosol] → ADP [cytosol] + gamma-linolenate [extracellular] + Pi [cytosol]
   Genes: ABCA1

1584. ATP-Binding Cassette (ABC) Tcdb:3.A.1.211.1
   ATP [cytosol] + gamma-linolenate [cytosol] + H2O [cytosol] → ADP [cytosol] + gamma-linolenate [extracellular] + H+ [cytosol] + Pi [cytosol]
   Genes: ABCA1

1585. (No2)
   4.6296e-05 prot_Q6PCB7 [extracellular] + pmet_HMR_0400 [extracellular] → gamma-linolenate [cytosol]
   Genes: SLC27A1

1586. (No3)
   4.6296e-05 prot_Q5K4L6 [extracellular] + pmet_HMR_0400 [extracellular] → gamma-linolenate [cytosol]
   Genes: SLC27A3

1587. (No4)
   4.6296e-05 prot_Q01469 [extracellular] + pmet_HMR_0400 [extracellular] → gamma-linolenate [cytosol]
   Genes: FABP5

1588. (No5)
   4.6296e-05 prot_Q6P1M0 [extracellular] + pmet_HMR_0400 [extracellular] → gamma-linolenate [cytosol]
   Genes: SLC27A4

1589. (No6)
   4.6296e-05 prot_P51161 [extracellular] + pmet_HMR_0400 [extracellular] → gamma-linolenate [cytosol]
   Genes: FABP6

1590. (arm)
   henicosanoic acid → pmet_HMR_0308  (extracellular)
   Genes: FABP3 or SLC27A1 or SLC27A3 or FABP5 or SLC27A4 or FABP6

1591. (No1)
   4.6296e-05 prot_P05413 [extracellular] + pmet_HMR_0308 [extracellular] → henicosanoic acid [cytosol]
   Genes: FABP3

1592. HMR 0311
   ATP [cytosol] + H2O [cytosol] + henicosanoic acid [cytosol] → ADP [cytosol] + henicosanoic acid [extracellular] + Pi [cytosol]
   Genes: ABCA1

1593. (No2)
   4.6296e-05 prot_Q6PCB7 [extracellular] + pmet_HMR_0308 [extracellular] → henicosanoic acid [cytosol]
   Genes: SLC27A1

1594. (No3)
   4.6296e-05 prot_Q5K4L6 [extracellular] + pmet_HMR_0308 [extracellular] → henicosanoic acid [cytosol]
   Genes: SLC27A3

1595. (No4)
   4.6296e-05 prot_Q01469 [extracellular] + pmet_HMR_0308 [extracellular] → henicosanoic acid [cytosol]
   Genes: FABP5

1596. (No5)
   4.6296e-05 prot_Q6P1M0 [extracellular] + pmet_HMR_0308 [extracellular] → henicosanoic acid [cytosol]
   Genes: SLC27A4

1597. (No6)
   4.6296e-05 prot_P51161 [extracellular] + pmet_HMR_0308 [extracellular] → henicosanoic acid [cytosol]
   Genes: FABP6

1598. (arm)
   lauric acid → pmet_HMR_0187  (extracellular)
   Genes: FABP3 or SLC27A1 or SLC27A3 or FABP5 or SLC27A4 or FABP6

1599. (No1)
   4.6296e-05 prot_P05413 [extracellular] + pmet_HMR_0187 [extracellular] → lauric acid [cytosol]
   Genes: FABP3

1600. (arm)
   ATP + H2O + lauric acid → pmet_HMR_0190  (cytosol)
   Genes: CA12 or CA9 or NAE1 or ABCA1 or AP1G1 or CA5B or CA13

1601. (No1)
   6.6138e-11 prot_O43570 [extracellular] + pmet_HMR_0190 [cytosol] → ADP [cytosol] + lauric acid [extracellular] + Pi [cytosol]
   Genes: CA12

1602. (No2)
   6.6138e-11 prot_Q16790 [extracellular] + pmet_HMR_0190 [cytosol] → ADP [cytosol] + lauric acid [extracellular] + Pi [cytosol]
   Genes: CA9

1603. (No3)
   6.6138e-11 prot_Q13564 [extracellular] + pmet_HMR_0190 [cytosol] → ADP [cytosol] + lauric acid [extracellular] + Pi [cytosol]
   Genes: NAE1

1604. (No4)
   6.6138e-11 prot_O95477 [extracellular] + pmet_HMR_0190 [cytosol] → ADP [cytosol] + lauric acid [extracellular] + Pi [cytosol]
   Genes: ABCA1

1605. (No5)
   pmet_HMR_0190 [cytosol] + 6.6138e-11 prot_O43747 [extracellular] → ADP [cytosol] + lauric acid [extracellular] + Pi [cytosol]
   Genes: AP1G1

1606. (No6)
   6.6138e-11 prot_Q9Y2D0 [extracellular] + pmet_HMR_0190 [cytosol] → ADP [cytosol] + lauric acid [extracellular] + Pi [cytosol]
   Genes: CA5B

1607. (No7)
   6.6138e-11 prot_Q8N1Q1 [extracellular] + pmet_HMR_0190 [cytosol] → ADP [cytosol] + lauric acid [extracellular] + Pi [cytosol]
   Genes: CA13

1608. (No2)
   4.6296e-05 prot_Q6PCB7 [extracellular] + pmet_HMR_0187 [extracellular] → lauric acid [cytosol]
   Genes: SLC27A1

1609. (No3)
   4.6296e-05 prot_Q5K4L6 [extracellular] + pmet_HMR_0187 [extracellular] → lauric acid [cytosol]
   Genes: SLC27A3

1610. (No4)
   4.6296e-05 prot_Q01469 [extracellular] + pmet_HMR_0187 [extracellular] → lauric acid [cytosol]
   Genes: FABP5

1611. (No5)
   4.6296e-05 prot_Q6P1M0 [extracellular] + pmet_HMR_0187 [extracellular] → lauric acid [cytosol]
   Genes: SLC27A4

1612. (No6)
   4.6296e-05 prot_P51161 [extracellular] + pmet_HMR_0187 [extracellular] → lauric acid [cytosol]
   Genes: FABP6

1613. (arm)
   lignocerate → pmet_HMR_0330  (extracellular)
   Genes: FABP3 or SLC27A1 or SLC27A3 or FABP5 or SLC27A4 or FABP6

1614. (No1)
   4.6296e-05 prot_P05413 [extracellular] + pmet_HMR_0330 [extracellular] → lignocerate [cytosol]
   Genes: FABP3

1615. HMR_0335
   ATP [cytosol] + H2O [cytosol] + lignocerate [cytosol] → ADP [cytosol] + lignocerate [extracellular] + Pi [cytosol]
   Genes: ABCA1

1616. (arm)
   lignocerate + Na+ → pmet_HMR_8946  (extracellular)
   Genes: SLC27A1 or SLC27A3 or SLC27A4

1617. (No1)
   4.6296e-05 prot_Q6PCB7 [extracellular] + pmet_HMR_8946 [extracellular] → lignocerate [cytosol] + Na+ [cytosol]
   Genes: SLC27A1

1618. ATP-Binding Cassette (ABC) Tcdb:3.A.1.211.1
   ATP [cytosol] + H2O [cytosol] + lignocerate [cytosol] → ADP [cytosol] + H+ [cytosol] + lignocerate [extracellular] + Pi [cytosol]
   Genes: ABCA1

1619. Lignocerate Transport by FATP (arm)
   ATP [cytosol] + CoA [cytosol] + lignocerate [extracellular] → pmet_LGNCFATPtc [cytosol]
   Genes: SLC27A1 or SLC27A2

1620. Lignocerate Transport by FATP (No1)
   4.6296e-05 prot_Q6PCB7 [extracellular] + pmet_LGNCFATPtc [cytosol] → AMP [cytosol] + PPi [cytosol] + tetracosanoyl-CoA [cytosol]
   Genes: SLC27A1

1621. HMR_3019
   tetracosanoyl-CoA [cytosol] → tetracosanoyl-CoA [peroxisome]
   Genes: ABCD1

1622. (reversible)
   tetracosanoyl-CoA [peroxisome] → tetracosanoyl-CoA [cytosol]
   Genes: ABCD1

1623. Lignocerate Transport by FATP (No2)
   0.0095785 prot_O14975 [extracellular] + pmet_LGNCFATPtc [cytosol] → AMP [cytosol] + PPi [cytosol] + tetracosanoyl-CoA [cytosol]
   Genes: SLC27A2